Porphyrin and chlorophyll metabolism in Hippea maritima (strain ATCC 700847 / DSM 10411 / MH2)
Subsystem of Path2Models BMID000000140391, a genome-scale metabolic model of Hippea maritima (strain ATCC 700847 / DSM 10411 / MH2). It holds 57 reactions and 58 genes.
The model assigns no subsystems; reactions are grouped by the KEGG pathway of their KEGG reaction, so a group may be only a fragment of its pathway. Arrows are two-way because the pipeline did not curate directions.

reaction | equation | compartment | EC | gene rule | PMID
MNXR55401_i: protoheme ferro-lyase (protoporphyrin-forming) | 2 H(+) + heme b <-> Fe(2+) + Protoporphyrin | intracellular | 4.99.1.1 | Hipma_1230 or MetaCyc_GHVE_1271_MONOMER | -
MNXR2250_i: Fe(II):oxygen oxidoreductase | 4 H(+) + 4 Fe(2+) + dioxygen <-> 4 Fe(3+) + 2 H2O | intracellular | 1.16.3.1 | Hipma_0418 or MetaCyc_GHVE_435_MONOMER | -
MNXR55914_i: S-Adenosyl-L-methionine:uroporphyrin-III C-methyltransferase | H(+) + 2 H(+) + siroheme <-> Fe(2+) + sirohydrochlorin | intracellular | 4.99.1.4 | Hipma_1609 or MetaCyc_GHVE_1667_MONOMER | -
MNXR32398_i: S-Adenosyl-L-methionine:uroporphyrin-III C-methyltransferase | H(+) + NADH(2-) + sirohydrochlorin <-> NAD(+) + dihydrosirohydrochlorin | intracellular | 1.3.1.76, 2.1.1.107 | Hipma_1609 | -
MNXR32574_i: S-adenosyl-L-methionine:uroporphyrin-III C-methyltransferase | H(+) + 2 S-adenosyl-L-homocysteine + dihydrosirohydrochlorin <-> 2 S-adenosyl-L-methionine + uroporphyrinogen III(8-) | intracellular | 2.1.1.107 | Hipma_1605 | -
MNXR1273_i: coproporphyrinogen-III:S-adenosyl-L-methionine oxidoreductase(decarboxylating) | 2 CO(2) + 2 5'-deoxyadenosine + protoporphyrinogen(2-) + 2 L-methionine zwitterion <-> 2 S-adenosyl-L-methionine + coproporphyrinogen III(4-) | intracellular | 1.3.99.22 | Hipma_0902 or MetaCyc_GHVE_934_MONOMER | -
MNXR59918_i: S-adenosyl-L-methionine:cobalt-factor-II C20-methyltransferase | H(+) + S-adenosyl-L-homocysteine + cobalt-factor III <-> S-adenosyl-L-methionine + cobalt-sirohydrochlorin | intracellular | 2.1.1.151 | Hipma_1606 | -
MNXR30917_i: R05809 | S-adenosyl-L-homocysteine + cobalt-precorrin 4 <-> S-adenosyl-L-methionine + cobalt-precorrin 3 | intracellular | 2.1.1.131 | Hipma_1595 | -
MNXR30918_i: cobalt-precorrin-4 methyltransferase | H(+) + S-adenosyl-L-homocysteine + cobalt-precorrin 5 <-> S-adenosyl-L-methionine + cobalt-precorrin 4 | intracellular | 2.1.1.133 | Hipma_1597 | -
MNXR60512_i: R07774 | CO(2) + S-adenosyl-L-homocysteine + cobalt-precorrin-7 <-> S-adenosyl-L-methionine + cobalt-dihydro-precorrin 6 | intracellular | 2.1.1.- | Hipma_1598 | -
MNXR32098_i: S-adenosyl-L-methionine:precorrin-4 C20-methyltransferase | H(+) + precorrin-3A(7-) + S-adenosyl-L-homocysteine <-> S-adenosyl-L-methionine + dihydrosirohydrochlorin | intracellular | 2.1.1.130 | Hipma_1606 | -
MNXR4114_i: S-adenosyl-L-methionine:precorrin-3B C17-methyltransferase | 2 H(+) + precorrin-4(8-) + S-adenosyl-L-homocysteine <-> precorrin-3B(7-) + S-adenosyl-L-methionine | intracellular | 2.1.1.131 | Hipma_1595 | -
MNXR4113_i: S-adenosyl-L-methionine:precorrin-4 C11 methyltransferase | H(+) + precorrin-5(8-) + S-adenosyl-L-homocysteine <-> precorrin-4(8-) + S-adenosyl-L-methionine | intracellular | 2.1.1.133 | Hipma_1597 or MetaCyc_GHVE_1655_MONOMER | -
MNXR60511_i: S-adenosyl-L-methionine:cobalt-precorrin-5B (C1)-methyltransferase | 2 H(+) + S-adenosyl-L-homocysteine + cobalt-precorrin-6A <-> S-adenosyl-L-methionine + Cobalt-precorrin 5B | intracellular | 2.1.1.195 | Hipma_1599 | -
MNXR60510_i: cobalt-precorrin 5A acylhydrolase | H(+) + acetaldehyde + Cobalt-precorrin 5B <-> 2 H(+) + H2O + cobalt-precorrin 5 | intracellular | 3.7.1.12 | Hipma_1596 | -
MNXR51131_i: S-adenosyl-L-methionine:magnesium-protoporphyrin-IX O-methyltransferase | S-adenosyl-L-homocysteine + magnesium-protoporphyrin IX 13-monomethyl ester <-> S-adenosyl-L-methionine + Mg-protoporphyrin | intracellular | 2.1.1.11 | - | -
MNXR32100_i: S-Adenosyl-L-methionine:1-precorrin-6Y C5,15-methyltransferase (C-12-decarboxylating) | 2 H(+) + CO(2) + precorrin-8X(7-) + 2 S-adenosyl-L-homocysteine <-> 2 S-adenosyl-L-methionine + precorrin-6B | intracellular | 2.1.1.132 | MetaCyc_GHVE_1656_MONOMER | -
MNXR32809_i: precorrin-6Y:NADP+ oxidoreductase | H(+) + H(+) + precorrin-6A + NADPH <-> NADP(+) + precorrin-6B | intracellular | 1.3.1.54 | Hipma_1608 | -
MNXR48203_i: L-glutamate-semialdehyde: NADP+ oxidoreductase(L-glutamyl-tRNA(Glu)-forming) | H(+) + NADPH + L-glutamyl-tRNA(Glu) <-> (S)-4-amino-5-oxopentanoic acid zwitterion + NADP(+) + tRNA(Glu) | intracellular | 1.2.1.70 | Hipma_0008 or MetaCyc_GHVE_8_MONOMER | -
MNXR2422_i: (S)-4-Amino-5-oxopentanoate 4,5-aminomutase | 5-aminolevulinate <-> (S)-4-amino-5-oxopentanoic acid zwitterion | intracellular | 5.4.3.8 | Hipma_0845 or MetaCyc_GHVE_875_MONOMER | -
MNXR55165_i: R05812 | H(+) + cobalt-precorrin-6A + NADPH <-> NADP(+) + cobalt-dihydro-precorrin 6 | intracellular | 1.3.1.54 | Hipma_1608 | -
MNXR51738_i: magnesium-protoporphyrin-IX 13-monomethyl ester,NADPH:oxygen oxidoreductase (hydroxylating) | H2O + NADP(+) + 131-hydroxy-magnesium-protoporphyrin IX 13-monomethyl ester <-> H(+) + dioxygen + NADPH + magnesium-protoporphyrin IX 13-monomethyl ester | intracellular | 1.14.13.81 | - | -
MNXR56673_i: protoporphyrinogen-IX:oxygen oxidoreductase | 3 hydrogen peroxide + Protoporphyrin <-> protoporphyrinogen(2-) + 3 dioxygen | intracellular | 1.3.3.4 | Hipma_0622 or MetaCyc_GHVE_644_MONOMER | -
MNXR1272_i: Coproporphyrinogen:oxygen oxidoreductase(decarboxylating) | 2 H(+) + dioxygen + coproporphyrinogen III(4-) <-> 2 CO(2) + 2 H2O + protoporphyrinogen(2-) | intracellular | 1.3.3.3 | Hipma_0902 | -
MNXR5288_i: Uroporphyrinogen-III carboxy-lyase | 4 H(+) + uroporphyrinogen III(8-) <-> 4 CO(2) + coproporphyrinogen III(4-) | intracellular | 4.1.1.37 | Hipma_1229 or MetaCyc_GHVE_1270_MONOMER | -
MNXR5289_i: Uroporphyrinogen I carboxy-lyase | 4 H(+) + uroporphyrinogen I <-> 4 CO(2) + coproporphyrinogen I | intracellular | 4.1.1.37 | Hipma_1229 or MetaCyc_GHVE_1270_MONOMER | -
MNXR5061_i: L-threonine-O-3-phosphate carboxy-lyase | H(+) + O-phosphonato-L-threonine(2-) <-> CO(2) + (R)-1-ammoniopropan-2-yl phosphate(1-) | intracellular | 4.1.1.81 | Hipma_0073 | -
MNXR469_i: adenosylcobyric acid:(R)-1-aminopropan-2-yl phosphate ligase | H(+) + ADP + adenosylcobinamide phosphate(1-) + phosphate <-> (R)-1-ammoniopropan-2-yl phosphate(1-) + ATP + adenosylcobyrate | intracellular | 6.3.1.10 | Hipma_0075 or MetaCyc_GHVE_75_MONOMER | -
MNXR36170_i: R05225 | 4 H(+) + 4 ADP + adenosylcobyrate + 4 L-glutamate + 4 phosphate <-> adenosylcob(III)yrinate a,c-diamide + 4 H2O + 4 ATP + 4 L-glutamine zwitterion | intracellular | 6.3.5.10 | Hipma_0074 or MetaCyc_GHVE_74_MONOMER | -
MNXR55175_i: ATP:cob(I)yrinic acid-a,c-diamide Cobeta-adenosyltransferase | H(+) + ATP + Cob(I)yrinate a,c diamide <-> adenosylcob(III)yrinate a,c-diamide + triphosphate(4-) | intracellular | 2.5.1.17 | Hipma_0499 | -
MNXR1053_i: ATP:cobinamide Cobeta-adenosyltransferase | H(+) + cob(I)inamide + ATP <-> triphosphate(4-) + adenosylcobinamide | intracellular | 2.5.1.17 | Hipma_0499 or MetaCyc_GHVE_518_MONOMER | -
MNXR495_i: R05221 | H(+) + ADP + adenosylcobinamide phosphate(1-) <-> ATP + adenosylcobinamide | intracellular | 2.7.1.156 | Hipma_1320 | -
MNXR60183_i: R06558 | H(+) + GTP + adenosylcobinamide <-> H(+) + GDP(2-) + adenosylcobinamide phosphate(1-) | intracellular | 2.7.1.156 | Hipma_1320 | -
MNXR356_i: R05222 | H(+) + GTP + adenosylcobinamide phosphate(1-) <-> diphosphate(3-) + adenosylcobinamide-GDP | intracellular | 2.7.7.62 | Hipma_1320 or MetaCyc_GHVE_1363_MONOMER | -
MNXR496_i: R05223 | H(+) + GMP(3-) + adenosylcobalamin <-> adenosylcobinamide-GDP + alpha-ribazole | intracellular | 2.7.8.26 | Hipma_0072 or MetaCyc_GHVE_72_MONOMER | -
MNXR4671_i: R04594 | alpha-ribazole + phosphate <-> alpha-ribazole 5'-phosphate(2-) + H2O | intracellular | 3.1.3.73 | Hipma_1519 or MetaCyc_GHVE_1576_MONOMER | -
MNXR3837_i: Nicotinate-nucleotide:dimethylbenzimidazole phospho-D-ribosyltransferase | H(+) + alpha-ribazole 5'-phosphate(2-) + nicotinate <-> 5,6-dimethylbenzimidazole + nicotinate beta-D-ribonucleotide | intracellular | 2.4.2.21 | Hipma_0071 or MetaCyc_GHVE_71_MONOMER | -
MNXR48752_i: L-glutamate:tRNA(Glu) ligase (AMP-forming) | ATP + L-glutamate + tRNA(Glu) <-> diphosphate(3-) + AMP + L-glutamyl-tRNA(Glu) | intracellular | 6.1.1.17, 6.1.1.24 | Hipma_0565 or MetaCyc_GHVE_584_MONOMER | -
MNXR468_i: adenosylcobyric acid:(R)-1-aminopropan-2-ol ligase (ADP-forming) | H(+) + adenosylcobinamide + ADP + phosphate <-> (2R)-2-hydroxypropylammonium + ATP + adenosylcobyrate | intracellular | 6.3.1.10 | Hipma_0075 | -
MNXR494_i: adenosylcobinamide amidohydrolase | H2O + adenosylcobinamide <-> (2R)-2-hydroxypropylammonium + adenosylcobyrate | intracellular | 3.5.1.90 | Hipma_0075 | -
MNXR39725_i: ATP:cob(I)alamin Co-beta-adenosyltransferase | H(+) + ATP + cob(I)alamin <-> triphosphate(4-) + adenosylcobalamin | intracellular | 2.5.1.17 | MetaCyc_GHVE_518_MONOMER | -
MNXR36169_i: R05224 | 2 H2O + 2 ATP + 2 L-glutamine zwitterion + hydrogenobyrinate <-> 2 H(+) + 2 ADP + 2 L-glutamate + 2 phosphate + hydrogenobyrinate a,c-diamide | intracellular | 6.3.5.9 | Hipma_1600 or MetaCyc_GHVE_623_MONOMER or MetaCyc_GHVE_1035_MONOMER or MetaCyc_GHVE_1265_MONOMER or MetaCyc_GHVE_1266_MONOMER or MetaCyc_GHVE_1658_MONOMER | -
MNXR36227_i: cobyrinate:L-glutamine amido-ligase (ADP-forming) | 2 H(+) + 2 ADP + 2 L-glutamate + 2 phosphate + cob(II)yrinic acid a,c diamide(4-) <-> cob(II)yrinate(6-) + 2 H2O + 2 ATP + 2 L-glutamine zwitterion | intracellular | 6.3.5.11 | Hipma_1600 | -
MNXR55166_i: R05814 | cob(II)yrinate(6-) <-> cobalt-precorrin-8X | intracellular | 5.4.1.2 | Hipma_1607 | -
MNXR55153_i: hydrogenobyrinic-acid-a,c-diamide:cobalt cobalt-ligase (ADP-forming) | H2O + ATP + Co(2+) + hydrogenobyrinate a,c-diamide <-> 3 H(+) + ADP + phosphate + cob(II)yrinic acid a,c diamide(4-) | intracellular | 6.6.1.2 | - | -
MNXR61165_i: protoporphyrinogen IX:menaquinone oxidoreductase | Protoporphyrin + 3 Menaquinol <-> protoporphyrinogen(2-) + 3 Menaquinone | intracellular | 1.3.5.3 | Hipma_0622 | -
MNXR37660_i: magnesium-protoporphyrin-IX 13-monomethyl ester,NADPH:oxygen oxidoreductase (hydroxylating) | 2 H2O + NADP(+) + 131-oxo-magnesium-protoporphyrin IX 13-monomethyl ester <-> H(+) + dioxygen + NADPH + 131-hydroxy-magnesium-protoporphyrin IX 13-monomethyl ester | intracellular | 1.14.13.81 | - | -
MNXR37661_i: magnesium-protoporphyrin-IX 13-monomethyl ester,NADPH:oxygen oxidoreductase (hydroxylating) | 2 H2O + NADP(+) + divinyl protochlorophyllide a <-> H(+) + dioxygen + NADPH + 131-oxo-magnesium-protoporphyrin IX 13-monomethyl ester | intracellular | 1.14.13.81 | - | -
MNXR38018_i: Chlorophyllide-a:NADP+ 7,8-oxidoreductase | H(+) + NADPH + monovinyl protochlorophyllide a <-> NADP(+) + chlorophyllide a | intracellular | 1.3.1.33 | - | -
MNXR60060_i: ATP-dependent ferredoxin:protochlorophyllide-a 7,8-oxidoreductase | reduced ferredoxin + 2 ATP + chlorophyllide a <-> oxidized ferredoxin + 2 ADP + 2 phosphate + monovinyl protochlorophyllide a | intracellular | 1.3.7.7 | - | -
MNXR38021_i: chlorophyllide-a:NADP+ oxidoreductase | H(+) + NADPH + divinyl protochlorophyllide a <-> NADP(+) + monovinyl protochlorophyllide a | intracellular | 1.3.1.33, 1.3.1.75 | - | -
MNXR55730_i: Magnesium-protoporphyrin IX chelatase | H2O + ATP + Mg(2+) + Protoporphyrin <-> 3 H(+) + ADP + phosphate + Mg-protoporphyrin | intracellular | 6.6.1.1 | MetaCyc_GHVE_1052_MONOMER | -
MNXR59917_i: sirohydrochlorin cobalt-lyase | H(+) + cobalt-sirohydrochlorin <-> Co(2+) + sirohydrochlorin | intracellular | 4.99.1.3 | Hipma_1601 or MetaCyc_GHVE_1659_MONOMER | -
MNXR5287_i: Hydroxymethylbilane hydro-lyase(cyclizing) | H2O + uroporphyrinogen III(8-) <-> preuroporphyrinogen(8-) | intracellular | 4.2.1.75 | Hipma_0010 | -
MNXR2980_i: porphobilinogen:(4-[2-carboxyethyl]-3-[carboxymethyl]pyrrol-2-yl)methyltransferase (hydrolysing) | H2O + 4 porphobilinogen(1-) <-> 4 NH4(+) + preuroporphyrinogen(8-) | intracellular | 2.5.1.61, 4.2.1.24, 4.3.1.8 | Hipma_0009 | -
MNXR4380_i: 5-aminolevulinate hydro-lyase (adding 5-aminolevulinate and cyclizing; porphobilinogen-forming) | H(+) + 2 H2O + porphobilinogen(1-) <-> 2 5-aminolevulinate | intracellular | 4.2.1.24 | Hipma_0334 or MetaCyc_GHVE_347_MONOMER | -
MNXR32101_i: Precorrin 8X 11,12-methylmutase | H(+) + precorrin-8X(7-) <-> hydrogenobyrinate | intracellular | 5.4.1.2 | Hipma_1607 or MetaCyc_GHVE_1665_MONOMER | -